Pseudomonas_aeruginosa_T38079_SEED_model (liaochen1988/Source_code_for_Pseudomonas_Metabolomics_Paper), a genome-scale metabolic model of Pseudomonas aeruginosa: subsystems with one or two reactions
The model file names no subsystems; reactions are grouped by the subsystem or pathway that their identifiers have in BiGG, VMH, KEGG or MetaCyc, so a group may be only a fragment of its pathway.

- H2O + Isochorismate -> Pyruvate + 2,3-Dihydroxy-2,3-dihydrobenzoate in the cytosol_0. Isochorismate pyruvate-hydrolase (EC 3.3.2.1), encoded by fig|287.6628.peg.1151 or fig|287.6628.peg.3706 or fig|287.6628.peg.1959.
Subsystem: Biosynthesis of siderophore group nonribosomal peptides

- H+ + 6-Oxohexanoate <-> H2O + Cyclohexan-1,2-dione in the cytosol_0. cyclohexane 1 2 dione acylhydrolase decyclizing (EC 3.7.1.11), encoded by fig|287.6628.peg.3351.
- H2O + O2 + Cyclohexanamine <-> NH3 + H2O2 + Cyclohexanone in the cytosol_0. Cyclohexylamine:oxygen oxidoreductase (deaminating) (EC 1.4.3.12), encoded by fig|287.6628.peg.4664.
Subsystem: Caprolactam degradation

- H2O + H+ + Guanosine <-> NH3 + Xanthosine in the cytosol_0. Guanosine aminohydrolase (EC 3.5.4.15), encoded by fig|287.6628.peg.5906.
Subsystem: superpathway of purines degradation in plants

- Glycerol-3-phosphate + Ubiquinone-8 -> Glycerone-phosphate + Ubiquinol-8 in the cytosol_0. sn glycerol 3 phosphate ubiquinone 8 oxidoreductase (EC 1.1.5.3, 1.1.99.5), encoded by fig|287.6628.peg.1434 or fig|287.6628.peg.2001.
- Glycerol-3-phosphate + 2-Demethylmenaquinone 8 -> Glycerone-phosphate + 2-Demethylmenaquinol 8 in the cytosol_0. anaerobic glycerol 3 phosphate dehydrogenase (EC 1.1.5.3, 1.1.99.5), encoded by fig|287.6628.peg.2001 or fig|287.6628.peg.1434.
Subsystem: glycerol-3-phosphate to cytochrome bo oxidase electron transfer

- H2O + PPi -> 2 Phosphate + H+ in the cytosol_0. diphosphate phosphohydrolase (EC 3.6.1.1), encoded by fig|287.6628.peg.959.
Subsystem: (aminomethyl)phosphonate degradation

- NAD + GLCN <-> NADH + H+ + 5-Dehydrogluconate in the cytosol_0. D-Gluconate:NAD+ 5-oxidoreductase (EC 1.1.1.69), encoded by fig|287.6628.peg.3085.
- NADP + GLCN <-> NADPH + H+ + 5-Dehydrogluconate in the cytosol_0. D-Gluconate:NADP+ 5-oxidoreductase (EC 1.1.1.69), encoded by fig|287.6628.peg.3085.
Subsystem: L-idonate degradation

- Ceramide + Lecithin <-> Sphingomyelin + 1,2-Diacyl-sn-glycerol in the cytosol_0. ceramide:phosphatidylcholine cholinephosphotransferase (EC 2.7.8.27), encoded by fig|287.6628.peg.1471.
Subsystem: Sphingolipid metabolism

- Kievitone hydrate <-> H2O + Kievitone in the cytosol_0. Kievitone-hydrate hydro-lyase (EC 4.2.1.95), encoded by fig|287.6628.peg.3827 or fig|287.6628.peg.3591.
Subsystem: kievitone detoxification

- O2 + 3-Fluorocatechol <-> 2 H+ + 2-Fluoro-cis,cis-muconate in the cytosol_0. 3-fluorocatechol:oxygen 1,2-oxidoreductase (EC 1.13.11.1), encoded by fig|287.6628.peg.2710.
- O2 + 4-Fluorocatechol <-> 2 H+ + 3-Fluoro-cis,cis-muconate in the cytosol_0. 4-fluorocatechol:oxygen 1,2-oxidoreductase (EC 1.13.11.1), encoded by fig|287.6628.peg.2710.
Subsystem: Fluorobenzoate degradation

- H2O + 6-Oxo-2-hydroxycyclohexane-1-carboxyl-CoA <-> H+ + 3-Hydroxypimelyl-CoA in the cytosol_0. rxn03872 (EC 3.1.2.-, 3.7.1.21), encoded by fig|287.6628.peg.1389.
Subsystem: anaerobic aromatic compound degradation (Thauera aromatica)

- H2O + NAD + beta-Alanopine <-> NADH + Pyruvate + H+ + beta-Alanine in the cytosol_0. N D 1 carboxyethyl beta alanine NAD oxidoreductase beta alanine forming (EC 1.5.1.26), encoded by fig|287.6628.peg.387.
Subsystem: pyruvate fermentation to opines

- (3S)-Citryl-CoA <-> Acetyl-CoA + Oxaloacetate + H+ in the cytosol_0. 3S citryl CoA oxaloacetate lyase acetyl CoA forming (EC 4.1.3.34), encoded by fig|287.6628.peg.2066.
- Fumarate + FADH2 -> FAD + Succinate + H+ in the cytosol_0. Succinate:(acceptor) oxidoreductase (EC 1.3.99.1), encoded by fig|287.6628.peg.3804 or fig|287.6628.peg.3803 or (fig|287.6628.peg.3801 and fig|287.6628.peg.3802 and unknown gene).
Subsystem: Carbon fixation pathways in prokaryotes

- NADPH + 4 H+ + 3 Malonyl-CoA + 4-Coumaroyl-CoA <-> H2O + NADP + 4 CoA + 3 CO2 + Isoliquiritigenin in the cytosol_0. malonyl-CoA:4-coumaroyl-CoA malonyltransferase (cyclizing, reducing) (EC 1.3.1.-, 2.3.1.170, 2.3.1.74), encoded by fig|287.6628.peg.1429 or fig|287.6628.peg.253.
Subsystem: Flavonoid biosynthesis

- L-Glutamate + L-3-Cyanoalanine <-> H2O + gamma-Glutamyl-beta-cyanoalanine in the cytosol_0. (5-Glutamyl)-peptide:amino-acid 5-glutamyltransferase (EC 2.3.2.2), encoded by fig|287.6628.peg.398 or fig|287.6628.peg.183 or fig|287.6628.peg.3914.
- (Z)-Phenylacetaldehyde oxime <-> H2O + Benzyl cyanide in the cytosol_0. (Z)-phenylacetaldehyde-oxime hydro-lyase (EC 4.99.1.7), encoded by fig|287.6628.peg.5736 or fig|287.6628.peg.6160.
Subsystem: Cyanoamino acid metabolism

- NADPH + O2 + H+ + (+)-Limonene <-> H2O + NADP + (+)-trans-Carveol in the cytosol_0. limonene NADPH oxygen oxidoreductase 6 hydroxylating (EC 1.14.13.80, 1.14.14.53), encoded by fig|287.6628.peg.2130.
Subsystem: Monoterpenoid biosynthesis

- 2 Sucrose <-> D-Glucose + 1F-beta-D-Fructosylsucrose in the cytosol_0. sucrose sucrose 1 beta D fructosyltransferase (EC 2.4.1.99), encoded by fig|287.6628.peg.5725 or fig|287.6628.peg.5017.
Subsystem: fructan biosynthesis

- H2O + Dehydroepiandrosterone sulfate <-> Sulfate + H+ + DHA in the cytosol_0. 3beta-Hydroxyandrost-5-en-17-one 3-sulfate sulfohydrolase (EC 3.1.6.2), encoded by fig|287.6628.peg.39.
Subsystem: Steroid hormone biosynthesis

- Glycerol [cytosol_0] <-> Glycerol [extracellular_0]. glycerol transport in/out via diffusion reversible, encoded by fig|287.6628.peg.1439 or fig|287.6628.peg.1438.
Subsystem: glycerol degradation I

- ATP + Dephospho-CoA <-> Adenine + 2'-(5''-triphosphoribosyl)-3'-dephospho-CoA in the cytosol_0. ATP 3 dephospho CoA 5 triphosphoribosyltransferase (EC 2.4.2.52, 2.7.8.25), encoded by fig|287.6628.peg.5409.
Subsystem: citrate lyase activation

- Muconolactone <-> H+ + cis,cis-Muconate in the cytosol_0. 2,5-Dihydro-5-oxofuran-2-acetate lyase (decyclizing) (EC 5.5.1.1), encoded by fig|287.6628.peg.2708.
- Muconolactone <-> 3-oxoadipate-enol-lactone in the cytosol_0. 5 oxo 2 5 dihydrofuran 2 acetate delta3 delat2 isomerase (EC 5.3.3.4), encoded by fig|287.6628.peg.2709.
Subsystem: catechol degradation to beta-ketoadipate

- Glycerol-3-phosphate + strcoa -> CoA + 1-octadecanoyl-sn-glycerol 3-phosphate in the cytosol_0. acyl CoA sn glycerol 3 phosphate 1 O acyltransferase (EC 2.3.1.15), encoded by fig|287.6628.peg.1343.
Subsystem: superpathway of phospholipid biosynthesis I (bacteria)

- L-Arginine + Glyceraldehyde3-phosphate <-> Phosphate + H+ + L-N2-(2-Carboxyethyl)arginine in the cytosol_0. rxn03762 (EC 2.5.1.66), encoded by fig|287.6628.peg.5092.
Subsystem: Clavulanic acid biosynthesis

- NADP + 3-Hydroxybutanoyl-CoA <-> NADPH + 2 H+ + Acetoacetyl-CoA in the cytosol_0. (S)-3-Hydroxybutanoyl-CoA:NADP+ oxidoreductase (EC 1.1.1.157, 1.1.1.36), encoded by fig|287.6628.peg.3757.
Subsystem: acetyl-CoA fermentation to butanoate II

- O2 + Resacetophenone <-> Formate + 2 H+ + 4-Hydroxybenzoate in the cytosol_0. 2,4'-dihydroxyacetophenone oxidoreductase (C-C-bond-cleaving) (EC 1.13.11.41), encoded by fig|287.6628.peg.892.
Subsystem: Bisphenol degradation

- 2 GSH + 15(S)-HPETE <-> H2O + Oxidized glutathione + 15(S)-HETE in the cytosol_0. Glutathione: 15-HPETE oxidoreductase (EC 1.11.1.9), encoded by fig|287.6628.peg.4117 or fig|287.6628.peg.4116 or fig|287.6628.peg.2215 or fig|287.6628.peg.4588.
- 2 GSH + 5(S)-HPETE <-> H2O + Oxidized glutathione + 5-HETE in the cytosol_0. Glutathione: 5-HPETE oxidoreductase (EC 1.11.1.9), encoded by fig|287.6628.peg.4588 or fig|287.6628.peg.2215 or fig|287.6628.peg.4116 or fig|287.6628.peg.4117.
Subsystem: Arachidonic acid metabolism

- CMP + 2 H+ + Plasmenylethanolamine <-> CDPethanolamine + 1-Alkenyl-2-acylglycerol in the cytosol_0. rxn07261 (EC 2.7.8.1), encoded by fig|287.6628.peg.5056.
- CDPethanolamine + 1-Alkyl-2-acylglycerol <-> CMP + 2 H+ + 1-Alkyl-2-acylglycerophosphoethanolamine in the cytosol_0. CDPethanolamine 1 alkyl 2 acylglycerol ethanolaminephosphotransferase (EC 2.7.8.1), encoded by fig|287.6628.peg.5056.
Subsystem: Ether lipid metabolism

- ATP + Lipoate <-> PPi + Lipoyl-AMP in the cytosol_0. ATP:lipoate adenylyltransferase (EC 2.7.7.63), encoded by fig|287.6628.peg.4867.
Subsystem: Lipoic acid metabolism

- S-Adenosyl-L-methionine + 16-Methoxy-2,3-dihydro-3-hydroxytabersonine <-> S-Adenosyl-homocysteine + H+ + Deacetoxyvindoline in the cytosol_0. S Adenosyl L methionine 16 methoxy 2 3 dihydro 3 hydroxytabersonine N methyltransferase (EC 2.1.1.99), encoded by fig|287.6628.peg.5525 or fig|287.6628.peg.3787.
Subsystem: Indole alkaloid biosynthesis

- Ornithine <-> D-Ornithine in the cytosol_0. ornithine racemase (EC 5.1.1.10, 5.1.1.12, 5.1.1.9), encoded by fig|287.6628.peg.3644 or fig|287.6628.peg.2013 or fig|287.6628.peg.6041.
- L-Arginine <-> D-Arginine in the cytosol_0. arginine racemase (EC 5.1.1.9), encoded by fig|287.6628.peg.2013 or fig|287.6628.peg.3644 or fig|287.6628.peg.6041.
Subsystem: D-Arginine and D-ornithine metabolism

- 2 H+ + 2 O2- -> O2 + H2O2 in the cytosol_0. Superoxide:superoxide oxidoreductase (EC 1.15.1.1), encoded by fig|287.6628.peg.5007 or fig|287.6628.peg.5111.
Subsystem: superoxide radicals degradation

- H2O + GTP -> Formate + H+ + 7,8-Dihydroneopterin 3'-triphosphate in the cytosol_0. GTP 7,8-8,9-dihydrolase (EC 3.5.4.16), encoded by (fig|287.6628.peg.1570 or fig|287.6628.peg.3709) or fig|287.6628.peg.6408.
- 1-4-Dihydroxy-2-naphthoate + Farnesylfarnesylgeraniol -> PPi + CO2 + 2-Demethylmenaquinol 8 in the cytosol_0. 1,4-dihydroxy-2-naphthoate octaprenyltransferase (EC 2.5.1.74), encoded by unknown gene.
Subsystem: superpathway of chorismate metabolism

- H2O + Choline sulfate -> Sulfate + H+ + Choline in the cytosol_0. Choline sulfate sulfohydrolase (EC 3.1.6.6), encoded by fig|287.6628.peg.39.
Subsystem: choline-O-sulfate degradation

- L-Malate + Ubiquinone-8 -> Oxaloacetate + Ubiquinol-8 in the cytosol_0. FAD dependent malate dehydrogenase (EC 1.1.5.4, 1.1.99.16), encoded by fig|287.6628.peg.1555 or fig|287.6628.peg.5403.
Subsystem: TCA cycle VII (acetate-producers)

- S-Adenosyl-L-methionine + Apigenin <-> S-Adenosyl-homocysteine + H+ + Acacetin in the cytosol_0. S Adenosyl L methionine 5 7 4 trihydroxyflavone 4 O methyltransferase (EC 2.1.1.75), encoded by fig|287.6628.peg.2529 or fig|287.6628.peg.6415.
Subsystem: Flavone and flavonol biosynthesis

- Isopentenyldiphosphate + Farnesyldiphosphate -> PPi + H+ + trans,trans,cis-Geranylgeranyl diphosphate in the cytosol_0. Farnesyl diphosphate Isopentenyl diphosphate farnesyl cistransferase (EC 2.5.1.-), encoded by fig|287.6628.peg.1364.
Subsystem: rubber biosynthesis

- ADP-L-glycero-D-manno-heptose + kdo2-lipid a + 3 H+ -> heptosyl-kdo2-lipidA + ADP in the cytosol_0. heptosyltransferase I (LPS core synthesis) (EC 2.4.-.-), encoded by unknown gene.
- ADP-L-glycero-D-manno-heptose + heptosyl-kdo2-lipidA <-> ADP + heptosyl-heptosyl-kdo2-lipidA in the cytosol_0. heptosyltransferase II (LPS core synthesis) (EC 2.-.-.-), encoded by fig|287.6628.peg.5824.
Subsystem: Lipid A-core biosynthesis (E. coli K-12)

- DMAPP + Leachianone G <-> PPi + H+ + Sophoraflavanone G in the cytosol_0. dimethylallyl-diphosphate:leachianone-G 2''-dimethylallyltransferase (EC 2.5.1.71), encoded by fig|287.6628.peg.5751.
Subsystem: sophoraflavanone G biosynthesis

- NADP + S-(Hydroxymethyl)glutathione <-> NADPH + H+ + S-Formylglutathione in the cytosol_0. S-(hydroxymethyl)glutathione:NADP+ oxidoreductase (EC 1.1.1.284), encoded by fig|287.6628.peg.1388.
Subsystem: formaldehyde oxidation II (glutathione-dependent)

- CTP + N-Methylethanolamine phosphate <-> PPi + CDP-N-methylethanolamine in the cytosol_0. CTP:N-methylethanolamine-phosphate cytidylyltransferase (EC 2.7.7.57), encoded by fig|287.6628.peg.1384.
Subsystem: superpathway of phospholipid biosynthesis II (plants)

- ADP [cytosol_0] + Phosphate [cytosol_0] + 4 H+ [extracellular_0] <-> H2O [cytosol_0] + ATP [cytosol_0] + 3 H+ [cytosol_0]. F1 ATPase (EC 3.6.3.14, 7.1.2.2), encoded by unknown gene and fig|287.6628.peg.6425 and fig|287.6628.peg.6426 and fig|287.6628.peg.6424 and unknown gene and fig|287.6628.peg.6422 and fig|287.6628.peg.6430 and unknown gene and fig|287.6628.peg.6423.
Subsystem: ATP biosynthesis

- 3 H+ + 3 Malonyl-CoA + Cinnamoyl-CoA <-> 4 CoA + 4 CO2 + Pinosylvin in the cytosol_0. Malonyl-CoA:cinnamoyl-CoA malonyltransferase (cyclizing) (EC 2.3.1.146), encoded by fig|287.6628.peg.5399.
Subsystem: Stilbenoid, diarylheptanoid and gingerol biosynthesis

- NADP + 2'-Hydroxydihydrodaidzein <-> NADPH + H+ + 2'-Hydroxydaidzein in the cytosol_0. 2'-hydroxy-2,3-dihydrodaidzein:NADP+ 2-oxidoreductase (EC 1.3.1.51), encoded by fig|287.6628.peg.2127.
Subsystem: Isoflavonoid biosynthesis

- S-Adenosyl-L-methionine + UroporphyrinogenIII <-> S-Adenosyl-homocysteine + H+ + Precorrin 1 in the cytosol_0. S-adenosyl-L-methionine:uroporphyrinogen-III C-methyltransferase (EC 2.1.1.107), encoded by fig|287.6628.peg.2451 or fig|287.6628.peg.558 or fig|287.6628.peg.3601.
- S-Adenosyl-L-methionine + Precorrin 1 <-> S-Adenosyl-homocysteine + Precorrin 2 in the cytosol_0. S-adenosyl-L-methionine:precorrin-1 C-methyltransferase (EC 2.1.1.107), encoded by fig|287.6628.peg.558 or fig|287.6628.peg.3601 or fig|287.6628.peg.2451.
Subsystem: adenosylcobalamin biosynthesis II (aerobic)

- L-Alanine <-> D-Alanine in the cytosol_0. alanine racemase (EC 5.1.1.1), encoded by fig|287.6628.peg.6160 or fig|287.6628.peg.5736.
- 2 D-Alanine + ATP -> Ala-Ala + ADP + H+ + Phosphate in the cytosol_0. D-AlanineD-Alanine ligase (ADP-forming) (EC 6.3.2.4), encoded by unknown gene.
Subsystem: D-Alanine metabolism

- NAD + Carnitine <-> NADH + H+ + 3-Dehydrocarnitine in the cytosol_0. Carnitine:NAD+ 3-oxidoreductase (EC 1.1.1.108), encoded by fig|287.6628.peg.6249.
Subsystem: L-carnitine degradation II

- O2 + 4-Methylcatechol <-> 2 H+ + 3-Methyl-cis,cis-muconate in the cytosol_0. 4-Methylcatechol:oxygen 1,2-oxidoreductase(decyclizing) (EC 1.13.11.1), encoded by fig|287.6628.peg.2710.
- NAD + (Hydroxymethylphenyl)succinyl-CoA <-> NADH + H+ + Benzoylsuccinyl-CoA in the cytosol_0. (3S)-3-Hydroxyacyl-CoA:NAD+ oxidoreductase (EC 1.1.1.35), encoded by fig|287.6628.peg.6041 or fig|287.6628.peg.3757 or fig|287.6628.peg.3644 or fig|287.6628.peg.2013 or fig|287.6628.peg.2659.
Subsystem: Toluene degradation

- D-Lactate + Ubiquinone-8 -> Pyruvate + Ubiquinol-8 in the cytosol_0. D-lactate dehydrogenase (EC 1.1.-.-, 1.1.2.4, 1.1.5.-), encoded by fig|287.6628.peg.4494 or fig|287.6628.peg.2534.
Subsystem: superpathway of methylglyoxal degradation

- NADH + H+ + Ubiquinone-8 -> NAD + Ubiquinol-8 in the cytosol_0. dihydronicotinamide adenine dinucleotide coenzyme Q reductase (EC 1.6.5.2, 1.6.5.3, 1.6.5.9), encoded by fig|287.6628.peg.2367 or fig|287.6628.peg.3059 or fig|287.6628.peg.5185.
- Succinate + Ubiquinone-8 <-> Fumarate + Ubiquinol-8 in the cytosol_0. fumarate reductase complex ie FRD involved in anaerobic respiration repressed in aerobic respiration (EC 1.3.5.1, 1.3.99.1), encoded by fig|287.6628.peg.3802 or unknown genes and fig|287.6628.peg.3803 and fig|287.6628.peg.3804) or (fig|287.6628.peg.3801 and fig|287.6628.peg.3802).
Subsystem: aerobic respiration I (cytochrome c)

- NAD + CoA + ACTN <-> NADH + Acetyl-CoA + H+ + Acetaldehyde in the cytosol_0. acetyl CoA acetoin O acetyltransferase (EC 2.3.1.190), encoded by fig|287.6628.peg.841 and fig|287.6628.peg.839 and unknown gene and fig|287.6628.peg.840.
Subsystem: acetoin degradation

- Carnitinyl-CoA <-> H2O + crotonobetainyl-CoA in the cytosol_0. Carnityl-CoA dehydratse (EC 4.2.1.-, 4.2.1.149), encoded by fig|287.6628.peg.5789.
Subsystem: L-carnitine degradation I

- H2O + ATP + Selenide <-> Phosphate + AMP + 2 H+ + Selenophosphate in the cytosol_0. ATP:selenide, water phosphotransferase (EC 2.7.9.3), encoded by fig|287.6628.peg.3743.
Subsystem: Selenocompound metabolism

- NADH + H+ + Chloral hydrate <-> H2O + NAD + Trichloroethanol in the cytosol_0. Trichloroethanol:NAD+ oxidoreductase (EC 1.1.1.1), encoded by fig|287.6628.peg.3207 or fig|287.6628.peg.6290 or fig|287.6628.peg.3368 or fig|287.6628.peg.4262 or fig|287.6628.peg.2948 or fig|287.6628.peg.6039.
Subsystem: Metabolism of xenobiotics by cytochrome P450

- CMP-N-acetylneuraminate + GM3 <-> CMP + H+ + GD3 in the cytosol_0. CMP N acetylneuraminate alpha N acetylneuraminyl 2 3 beta D galactoside alpha 2 8 N acetylneuraminyltransferase (EC 2.4.99.8), encoded by fig|287.6628.peg.947.
Subsystem: Glycosphingolipid biosynthesis - ganglio series

- NADH + H+ + (2E)-Hexenoyl-CoA -> NAD + Hexanoyl-CoA in the cytosol_0. trans 2 hexenoyl CoA reductase NAD (EC 1.3.1.44), encoded by fig|287.6628.peg.2890 or fig|287.6628.peg.2661.
Subsystem: pyruvate fermentation to hexanol (engineered)

- ATP + CoA + ocdca -> PPi + AMP + H+ + strcoa in the cytosol_0. acyl coenzyme A ligase (EC 6.2.1.3), encoded by fig|287.6628.peg.3768 or fig|287.6628.peg.1137 or fig|287.6628.peg.1722 or fig|287.6628.peg.3061 or fig|287.6628.peg.1721.
- ATP + CoA + Myristic acid -> PPi + AMP + H+ + Myristoyl-CoA in the cytosol_0. acyl coenzyme A ligase (EC 6.2.1.3), encoded by fig|287.6628.peg.3061 or fig|287.6628.peg.1722 or fig|287.6628.peg.1721 or fig|287.6628.peg.1137 or fig|287.6628.peg.3768.
Subsystem: long-chain fatty acid activation

- NADPH + H+ + N2-Acetyl-L-aminoadipyl-delta-phosphate -> NADP + Phosphate + N2-Acetyl-L-aminoadipate semialdehyde in the cytosol_0. rxn04658 (EC 1.2.1.-), encoded by fig|287.6628.peg.1906.
Subsystem: L-lysine biosynthesis V

- FADH2 + Methacrylyl-CoA -> FAD + H+ + Isobutyryl-CoA in the cytosol_0. isobutyryl CoA dehydrogenase (EC 1.3.8.-), encoded by fig|287.6628.peg.4680.
Subsystem: L-valine degradation I

- Farnesyldiphosphate <-> PPi + H+ + alpha-Farnesene in the cytosol_0. 2E 6E farnesyl diphosphate lyase 3E 6E alpha farnesene forming (EC 4.2.3.46), encoded by fig|287.6628.peg.3702.
Subsystem: Sesquiterpenoid and triterpenoid biosynthesis

- H2O + Biuret <-> NH3 + Allophanate in the cytosol_0. biuret amidohydrolase (EC 3.5.1.84), encoded by fig|287.6628.peg.27 or fig|287.6628.peg.4289.
Subsystem: Atrazine degradation

- NAD + CoA + 2-Oxoglutarate <-> NADH + CO2 + Succinyl-CoA in the cytosol_0. 2 Oxoglutarate dehydrogenase complex (EC 1.2.1.M9, 1.2.4.2, 1.8.1.4), encoded by fig|287.6628.peg.3800 or fig|287.6628.peg.3798 or fig|287.6628.peg.3799 or fig|287.6628.peg.6155.
Subsystem: superpathway of cytosolic glycolysis (plants), pyruvate dehydrogenase and TCA cycle

- PRPP + 5-FU <-> PPi + 5-Fluorouridine monophosphate in the cytosol_0. 5 fluorouridine monophosphate diphosphate phospho alpha D ribosyl transferase (EC 2.4.2.10), encoded by fig|287.6628.peg.1915.
- H2O + H+ + 5'-Deoxy-5-fluorocytidine <-> NH3 + Doxifluridine in the cytosol_0. 5'-deoxy-5-fluorocytidine aminohydrolase (EC 3.5.4.5), encoded by fig|287.6628.peg.3581.
Subsystem: Drug metabolism - other enzymes

- H2O + Acrylamide -> NH3 + Acrylate in the cytosol_0. AMID5 (EC 3.5.1.4), encoded by fig|287.6628.peg.1205 or fig|287.6628.peg.1419 or fig|287.6628.peg.3049 or fig|287.6628.peg.1646.
Subsystem: Styrene degradation

- dTDP-4-amino-4,6-dideoxy-D-glucose <-> NH3 + dTDP-3-oxo-4,6-dideoxy-D-glucose in the cytosol_0. dTDP-4-amino-4,6-dideoxy-D-glucose ammonia-lyase(dTDP-3-oxo-4,6-dideoxy-D-glucose-forming) (EC 4.3.1.-), encoded by fig|287.6628.peg.1133 or fig|287.6628.peg.5714.
Subsystem: Polyketide sugar unit biosynthesis

- HCN + Mercaptopyruvate <-> Pyruvate + H+ + Thiocyanate in the cytosol_0. 3-mercaptopyruvate:cyanide sulfurtransferase (EC 2.8.1.2), encoded by fig|287.6628.peg.546.
Subsystem: L-cysteine degradation III

- NADP + D-glucose-6-phosphate <-> NADPH + H+ + 6-phospho-D-glucono-1-5-lactone in the cytosol_0. D glucose 6 phosphate NADP 1 oxidoreductase (EC 1.1.1.363, 1.1.1.49), encoded by fig|287.6628.peg.6304 or fig|287.6628.peg.1846.
Subsystem: pentose phosphate pathway (oxidative branch) I

- ATP + CoA + Propionate <-> PPi + AMP + H+ + Propionyl-CoA in the cytosol_0. Propanoate:CoA ligase (AMP-forming) (EC 6.2.1.1, 6.2.1.17), encoded by fig|287.6628.peg.1453.
Subsystem: beta-alanine biosynthesis II

- 3 S-Adenosyl-L-methionine <-> 4 H+ + 3 5-Methylthioadenosine + Nicotianamine in the cytosol_0. S adenosyl L methionine S adenosyl L methionine 3 amino 3 carboxypropyltransferase (EC 2.5.1.43), encoded by fig|287.6628.peg.2348.
Subsystem: 2'-deoxymugineic acid phytosiderophore biosynthesis

- H+ + NADPH + 2-Aceto-2-hydroxybutanoate -> 2,3-Dihydroxy-3-methylvalerate + NADP in the cytosol_0. ketol-acid reductoisomerase (2-Acetolactate) (EC 1.1.1.86), encoded by unknown gene.
Subsystem: superpathway of branched chain amino acid biosynthesis

- D-Ribulose5-phosphate -> D-Arabinose5-phosphate in the cytosol_0. D arabinose 5 phosphate aldose ketose isomerase (EC 5.3.1.13), encoded by unknown gene.
Subsystem: superpathway of (Kdo)2-lipid A biosynthesis